Pyruvate metabolism in Acinetobacter baumannii SDF
Subsystem of AGORA2 Acinetobacter baumannii SDF, a genome-scale metabolic model of Acinetobacter baumannii SDF, version 2.01. It holds 17 reactions and 22 genes.

1. aldehyde dehydrogenase (aminoacetaldehyde, nad[c]) (AACGLYDH), EC 1.2.1.3
   Aminoacetaldehyde + Water + Nicotinamide adenine dinucleotide <=> Glycine + 2 proton + Nicotinamide adenine dinucleotide - reduced  (cytosol)
   Genes: Acinetobacter_baumannii_SDF__.RAST.CDS.2954 or Acinetobacter_baumannii_SDF__.RAST.CDS.1034 or Acinetobacter_baumannii_SDF__.RAST.CDS.1571

2. 2-Oxogluterate synthase (AKGS), EC 1.2.4.2, 1.8.1.4, 2.3.1.61
   Carbon dioxide + Nicotinamide adenine dinucleotide - reduced + Succinyl-CoA => 2-Oxoglutarate + Coenzyme A + Nicotinamide adenine dinucleotide  (cytosol)
   Genes: Acinetobacter_baumannii_SDF__.RAST.CDS.725 or Acinetobacter_baumannii_SDF__.RAST.CDS.727 or Acinetobacter_baumannii_SDF__.RAST.CDS.726

3. alcohol dehydrogenase (glycerol) (ALCD19), EC 1.1.1.1
   D-Glyceraldehyde + proton + Nicotinamide adenine dinucleotide - reduced <=> Glycerol + Nicotinamide adenine dinucleotide  (cytosol)
   Genes: Acinetobacter_baumannii_SDF__.RAST.CDS.706 or Acinetobacter_baumannii_SDF__.RAST.CDS.3489 or Acinetobacter_baumannii_SDF__.RAST.CDS.2129 or Acinetobacter_baumannii_SDF__.RAST.CDS.1574

4. L-Lactate dehydrogenase, irreversible (L_LACD)
   2 Ferricytochrome c + L-lactate => 2 Ferrocytochrome C + 2 proton + Pyruvate  (cytosol)
   Genes: Acinetobacter_baumannii_SDF__.RAST.CDS.80 or Acinetobacter_baumannii_SDF__.RAST.CDS.2229

5. D-Lactate Dehydrogenase (LDH_D), EC 1.1.1.28
   D-lactate + Nicotinamide adenine dinucleotide <=> proton + Nicotinamide adenine dinucleotide - reduced + Pyruvate  (cytosol)
   Genes: Acinetobacter_baumannii_SDF__.RAST.CDS.81

6. pyruvate decarboxylase (PYRDC), EC 4.1.1.1
   proton + Pyruvate => Acetaldehyde + Carbon dioxide  (cytosol)
   Genes: Acinetobacter_baumannii_SDF__.RAST.CDS.1037 or Acinetobacter_baumannii_SDF__.RAST.CDS.1038

7. acetaldehyde dehydrogenase (acetylating) (ACALD), EC 1.2.1.10
   Acetaldehyde + Coenzyme A + Nicotinamide adenine dinucleotide <=> Acetyl-CoA + proton + Nicotinamide adenine dinucleotide - reduced  (cytosol)

8. Acetyl-CoA:carbon-dioxide ligase (ADP-forming) (ACCOACL), EC 6.4.1.2
   Acetyl-CoA + Carboxybiotin-carboxyl-carrier protein => Holocarboxylase (biotin covalent bound to Lys residue of apoC) + Malonyl-CoA  (cytosol)
   Genes: Acinetobacter_baumannii_SDF__.RAST.CDS.533 and Acinetobacter_baumannii_SDF__.RAST.CDS.2798

9. phosphotransacetylase (PTAr), EC 2.3.1.8
   Acetyl-CoA + hydrogenphosphate <=> Acetyl phosphate + Coenzyme A  (cytosol)
   Genes: Acinetobacter_baumannii_SDF__.RAST.CDS.2917

10. L-Lactate dehydrogenase (ubiquinone) (L_LACD2), EC 1.1.2.3
   L-lactate + Ubiquinone-8 => Pyruvate + Ubiquinol-8  (cytosol)
   Genes: Acinetobacter_baumannii_SDF__.RAST.CDS.2229 or Acinetobacter_baumannii_SDF__.RAST.CDS.80

11. L-Lactate dehydrogenase (menaquinone) (L_LACD3), EC 1.1.2.3
   L-lactate + Menaquinone 8 => Menaquinol 8 + Pyruvate  (cytosol)
   Genes: Acinetobacter_baumannii_SDF__.RAST.CDS.80 or Acinetobacter_baumannii_SDF__.RAST.CDS.2229

12. Malic Enzyme (NADP) (ME2), EC 1.1.1.40
   L-malate + Nicotinamide adenine dinucleotide phosphate => Carbon dioxide + Nicotinamide adenine dinucleotide phosphate - reduced + Pyruvate  (cytosol)
   Genes: Acinetobacter_baumannii_SDF__.RAST.CDS.1124

13. phosphoenolpyruvate carboxylase, reversible (PPCr), EC 4.1.1.31
   proton + Oxaloacetate + hydrogenphosphate <=> Carbon dioxide + Water + Phosphoenolpyruvate  (cytosol)
   Genes: Acinetobacter_baumannii_SDF__.RAST.CDS.3503

14. D-Lactate dehydrogenase irreversible (D_LACD), EC 1.1.2.4, 1.1.2.5
   2 Ferricytochrome c + D-lactate => 2 Ferrocytochrome C + 2 proton + Pyruvate  (cytosol)
   Genes: Acinetobacter_baumannii_SDF__.RAST.CDS.81

15. Hydroxyacylglutathione Hydrolase (GLYOX), EC 3.1.2.6
   Water + (R)-S-lactoylglutathionate(1-) => Reduced glutathione + proton + D-lactate  (cytosol)
   Genes: Acinetobacter_baumannii_SDF__.RAST.CDS.1443

16. Lactoylglutathione Lyase (LGTHL), EC 4.4.1.5
   Reduced glutathione + methylglyoxal => (R)-S-lactoylglutathionate(1-)  (cytosol)
   Genes: Acinetobacter_baumannii_SDF__.RAST.CDS.1076

17. D-lactate dehydrogenase (LDH_D2), EC 1.1.2.4
   D-lactate + Ubiquinone-8 => Pyruvate + Ubiquinol-8  (cytosol)
   Genes: Acinetobacter_baumannii_SDF__.RAST.CDS.81

Genes: Acinetobacter_baumannii_SDF__.RAST.CDS.2954, Acinetobacter_baumannii_SDF__.RAST.CDS.1034, Acinetobacter_baumannii_SDF__.RAST.CDS.1571, Acinetobacter_baumannii_SDF__.RAST.CDS.533, Acinetobacter_baumannii_SDF__.RAST.CDS.2798, Acinetobacter_baumannii_SDF__.RAST.CDS.725, Acinetobacter_baumannii_SDF__.RAST.CDS.727, Acinetobacter_baumannii_SDF__.RAST.CDS.726, Acinetobacter_baumannii_SDF__.RAST.CDS.706, Acinetobacter_baumannii_SDF__.RAST.CDS.3489, Acinetobacter_baumannii_SDF__.RAST.CDS.2129, Acinetobacter_baumannii_SDF__.RAST.CDS.1574, Acinetobacter_baumannii_SDF__.RAST.CDS.81, Acinetobacter_baumannii_SDF__.RAST.CDS.1443, Acinetobacter_baumannii_SDF__.RAST.CDS.1076, Acinetobacter_baumannii_SDF__.RAST.CDS.80, Acinetobacter_baumannii_SDF__.RAST.CDS.2229, Acinetobacter_baumannii_SDF__.RAST.CDS.1124, Acinetobacter_baumannii_SDF__.RAST.CDS.3503, Acinetobacter_baumannii_SDF__.RAST.CDS.2917, Acinetobacter_baumannii_SDF__.RAST.CDS.1037, Acinetobacter_baumannii_SDF__.RAST.CDS.1038